One subsystem of Path2Models BMID000000142682, a genome-scale metabolic model of Ruminococcus torques L2-14: 6 reactions and 10 genes.
The model assigns no subsystems; reactions are grouped by the KEGG pathway of their KEGG reaction, so a group may be only a fragment of its pathway. Arrows are two-way because the pipeline did not curate directions.

- H(+) + ADP + phosphate + UDP-N-acetylmuramoyl-L-alanyl-D-glutamate(4-) <=> UDP-N-acetylmuramoyl-L-alaninate(3-) + ATP + D-glutamate in the intracellular. UDP-N-acetylmuramoyl-L-alanine:D-glutamate ligase(ADP-forming) (EC 6.3.2.9), encoded by RTO_16990.
- L-glutamate <=> D-glutamate in the intracellular. glutamate racemase (EC 5.1.1.3), encoded by RTO_23090.
- H(+) + UDP-N-acetylmuramoyl-L-alaninate(3-) + ADP + phosphate <=> ATP + L-alanine zwitterion + UDP-N-acetyl-alpha-D-muramate in the intracellular. UDP-N-acetylmuramate:L-alanine ligase (ADP-forming) (EC 6.3.2.8), encoded by RTO_14700.
- H2O + L-glutamine zwitterion <=> NH4(+) + L-glutamate in the intracellular. L-Glutamine amidohydrolase (EC 1.4.1.13, 1.4.7.1, 3.5.1.2, 3.5.1.38, 4.3.3.6, 6.3.5.4, 6.3.5.5), encoded by RTO_14420 or RTO_29470.
- H2O + NADP(+) + L-glutamate <=> H(+) + NH4(+) + 2-oxoglutarate + NADPH in the intracellular. L-Glutamate:NADP+ oxidoreductase (deaminating) (EC 1.4.1.13, 1.4.1.2, 1.4.1.3, 1.4.1.4), encoded by RTO_19900 or RTO_06290 or RTO_15850 or RTO_17910 or RTO_21770.
- H2O + NAD(+) + L-glutamate <=> H(+) + NADH(2-) + NH4(+) + 2-oxoglutarate in the intracellular. L-glutamate:NAD+ oxidoreductase (deaminating) (EC 1.4.1.2, 1.4.1.3, 1.4.1.4), encoded by RTO_19900 or RTO_06290 or RTO_15850 or RTO_17910 or RTO_21770.

Genes: RTO_19900, RTO_06290, RTO_15850, RTO_17910, RTO_21770, RTO_14700, RTO_16990, RTO_23090, RTO_14420, RTO_29470

Subsystem: D-Glutamine and D-glutamate metabolism